Path2Models BMID000000140247: Naphthalene degradation
Organism: Pseudomonas aeruginosa (strain UCBPP-PA14)
2 reactions and 2 genes.
The model assigns no subsystems; reactions are grouped by the KEGG pathway of their KEGG reaction, so a group may be only a fragment of its pathway. Arrows are two-way because the pipeline did not curate directions.

- H(+) + NADH(2-) + 1-naphthaldehyde ⇌ (1-naphthyl)methanol + NAD(+) in the intracellular. 1-hydroxymethylnaphthalene:NAD+ oxidoreductase (EC 1.1.1.1), encoded by PA14_17400 or PA14_71630. KEGG R06917.
- H(+) + NADH(2-) + 2-naphthaldehyde ⇌ (2-naphthyl)methanol + NAD(+) in the intracellular. (2-naphthyl)methanol:NAD+ oxidoreductase (EC 1.1.1.1, 1.1.1.90), encoded by PA14_17400 or PA14_71630. KEGG R06927.

Genes: PA14_17400, PA14_71630